Metabolic pathways - Terrisporobacter mayombei (part 1 of 6)
KEGG pathway tmy01100
Organism: Terrisporobacter mayombei (Prokaryotes > Bacteria > Clostridia > Terrisporobacter)
Projected from a reference pathway through KEGG orthologs, so not all of it need apply to this organism.
Class: Pathway map

## Fatty acid biosynthesis, elongation (module M00083, complete in this genome)
Step 1: Acetyl-[acyl-carrier protein] + Malonyl-[acyl-carrier protein] <=> Acetoacetyl-[acp]. Acetyl-[acyl-carrier protein] + Malonyl-[acyl-carrier protein] <=> Acetoacetyl-[acp] + CO2 + Acyl-carrier protein (R04355, EC 2.3.1.179). Catalysed by 3-oxoacyl-[acyl-carrier-protein] synthase II: fabF (TEMA_35190).
Step 2: Acetoacetyl-[acp] <=> (3R)-3-Hydroxybutanoyl-[acyl-carrier protein]. (3R)-3-Hydroxybutanoyl-[acyl-carrier protein] + NADP+ <=> Acetoacetyl-[acp] + NADPH + H+ (R04533, EC 1.1.1.100). Catalysed by 3-oxoacyl-[acyl-carrier protein] reductase: fabG_1 (TEMA_09050), fabG_2 (TEMA_35180).
Step 3: (3R)-3-Hydroxybutanoyl-[acyl-carrier protein] <=> But-2-enoyl-[acyl-carrier protein]. (3R)-3-Hydroxybutanoyl-[acyl-carrier protein] <=> But-2-enoyl-[acyl-carrier protein] + H2O (R04428, EC 4.2.1.59). Catalysed by 3-hydroxyacyl-[acyl-carrier-protein] dehydratase: fabZ (TEMA_35210).
Step 4: But-2-enoyl-[acyl-carrier protein] <=> Butyryl-[acp]. Butyryl-[acp] + NAD+ <=> But-2-enoyl-[acyl-carrier protein] + NADH + H+ (R04429, EC 1.3.1.9). Catalysed by enoyl-[acyl-carrier protein] reductase II: TEMA_35160.
Step 5: Butyryl-[acp] + Malonyl-[acyl-carrier protein] <=> 3-Oxohexanoyl-[acp]. Butyryl-[acp] + Malonyl-[acyl-carrier protein] <=> 3-Oxohexanoyl-[acp] + CO2 + Acyl-carrier protein (R04952, EC 2.3.1.179). Catalysed by 3-oxoacyl-[acyl-carrier-protein] synthase II: fabF.
Step 6: 3-Oxohexanoyl-[acp] <=> (3R)-3-Hydroxyhexanoyl-[acyl-carrier protein]. (3R)-3-Hydroxyhexanoyl-[acyl-carrier protein] + NADP+ <=> 3-Oxohexanoyl-[acp] + NADPH + H+ (R04953, EC 1.1.1.100). Catalysed by 3-oxoacyl-[acyl-carrier protein] reductase: fabG_1, fabG_2.
Step 7: (3R)-3-Hydroxyhexanoyl-[acyl-carrier protein] <=> trans-Hex-2-enoyl-[acp]. (3R)-3-Hydroxyhexanoyl-[acyl-carrier protein] <=> trans-Hex-2-enoyl-[acp] + H2O (R04954, EC 4.2.1.59). Catalysed by 3-hydroxyacyl-[acyl-carrier-protein] dehydratase: fabZ.
Step 8: trans-Hex-2-enoyl-[acp] <=> Hexanoyl-[acp]. Hexanoyl-[acp] + NAD+ <=> trans-Hex-2-enoyl-[acp] + NADH + H+ (R04955, EC 1.3.1.9). Catalysed by enoyl-[acyl-carrier protein] reductase II: TEMA_35160.
Step 9: Hexanoyl-[acp] + Malonyl-[acyl-carrier protein] <=> 3-Oxooctanoyl-[acp]. Hexanoyl-[acp] + Malonyl-[acyl-carrier protein] <=> 3-Oxooctanoyl-[acp] + CO2 + Acyl-carrier protein (R04957, EC 2.3.1.179). Catalysed by 3-oxoacyl-[acyl-carrier-protein] synthase II: fabF.
Step 10: 3-Oxooctanoyl-[acp] <=> (3R)-3-Hydroxyoctanoyl-[acyl-carrier protein]. (3R)-3-Hydroxyoctanoyl-[acyl-carrier protein] + NADP+ <=> 3-Oxooctanoyl-[acp] + NADPH + H+ (R04536, EC 1.1.1.100). Catalysed by 3-oxoacyl-[acyl-carrier protein] reductase: fabG_1, fabG_2.
Step 11: (3R)-3-Hydroxyoctanoyl-[acyl-carrier protein] <=> trans-Oct-2-enoyl-[acp]. (3R)-3-Hydroxyoctanoyl-[acyl-carrier protein] <=> trans-Oct-2-enoyl-[acp] + H2O (R04537, EC 4.2.1.59). Catalysed by 3-hydroxyacyl-[acyl-carrier-protein] dehydratase: fabZ.
Step 12: trans-Oct-2-enoyl-[acp] <=> Octanoyl-[acp]. Octanoyl-[acp] + NAD+ <=> trans-Oct-2-enoyl-[acp] + NADH + H+ (R04958, EC 1.3.1.9). Catalysed by enoyl-[acyl-carrier protein] reductase II: TEMA_35160.
Step 13: Octanoyl-[acp] + Malonyl-[acyl-carrier protein] <=> 3-Oxodecanoyl-[acp]. Octanoyl-[acp] + Malonyl-[acyl-carrier protein] <=> 3-Oxodecanoyl-[acp] + CO2 + Acyl-carrier protein (R04960, EC 2.3.1.179). Catalysed by 3-oxoacyl-[acyl-carrier-protein] synthase II: fabF.
Step 14: 3-Oxodecanoyl-[acp] <=> (3R)-3-Hydroxydecanoyl-[acyl-carrier protein]. (3R)-3-Hydroxydecanoyl-[acyl-carrier protein] + NADP+ <=> 3-Oxodecanoyl-[acp] + NADPH (R04534, EC 1.1.1.100). Catalysed by 3-oxoacyl-[acyl-carrier protein] reductase: fabG_1, fabG_2.
Step 15: (3R)-3-Hydroxydecanoyl-[acyl-carrier protein] <=> trans-Dec-2-enoyl-[acp]. (3R)-3-Hydroxydecanoyl-[acyl-carrier protein] <=> trans-Dec-2-enoyl-[acp] + H2O (R04535, EC 4.2.1.59). Catalysed by 3-hydroxyacyl-[acyl-carrier-protein] dehydratase: fabZ.
Step 16: trans-Dec-2-enoyl-[acp] <=> Decanoyl-[acp]. Decanoyl-[acp] + NAD+ <=> trans-Dec-2-enoyl-[acp] + NADH + H+ (R04961, EC 1.3.1.9). Catalysed by enoyl-[acyl-carrier protein] reductase II: TEMA_35160.
Step 17: Decanoyl-[acp] + Malonyl-[acyl-carrier protein] <=> 3-Oxododecanoyl-[acp]. Decanoyl-[acp] + Malonyl-[acyl-carrier protein] <=> 3-Oxododecanoyl-[acp] + CO2 + Acyl-carrier protein (R04963, EC 2.3.1.179). Catalysed by 3-oxoacyl-[acyl-carrier-protein] synthase II: fabF.
Step 18: 3-Oxododecanoyl-[acp] <=> (3R)-3-Hydroxydodecanoyl-[acyl-carrier protein]. (3R)-3-Hydroxydodecanoyl-[acyl-carrier protein] + NADP+ <=> 3-Oxododecanoyl-[acp] + NADPH + H+ (R04964, EC 1.1.1.100). Catalysed by 3-oxoacyl-[acyl-carrier protein] reductase: fabG_1, fabG_2.
Step 19: (3R)-3-Hydroxydodecanoyl-[acyl-carrier protein] <=> trans-Dodec-2-enoyl-[acp]. (3R)-3-Hydroxydodecanoyl-[acyl-carrier protein] <=> trans-Dodec-2-enoyl-[acp] + H2O (R04965, EC 4.2.1.59). Catalysed by 3-hydroxyacyl-[acyl-carrier-protein] dehydratase: fabZ.
Step 20: trans-Dodec-2-enoyl-[acp] <=> Dodecanoyl-[acyl-carrier protein]. Dodecanoyl-[acyl-carrier protein] + NAD+ <=> trans-Dodec-2-enoyl-[acp] + NADH + H+ (R04724, EC 1.3.1.9). Catalysed by enoyl-[acyl-carrier protein] reductase II: TEMA_35160.
Step 21: Dodecanoyl-[acyl-carrier protein] + Malonyl-[acyl-carrier protein] <=> 3-Oxotetradecanoyl-[acp]. Dodecanoyl-[acyl-carrier protein] + Malonyl-[acyl-carrier protein] <=> 3-Oxotetradecanoyl-[acp] + CO2 + Acyl-carrier protein (R04726, EC 2.3.1.179). Catalysed by 3-oxoacyl-[acyl-carrier-protein] synthase II: fabF.
Step 22: 3-Oxotetradecanoyl-[acp] <=> (3R)-3-Hydroxytetradecanoyl-[acyl-carrier protein]. (3R)-3-Hydroxytetradecanoyl-[acyl-carrier protein] + NADP+ <=> 3-Oxotetradecanoyl-[acp] + NADPH + H+ (R04566, EC 1.1.1.100). Catalysed by 3-oxoacyl-[acyl-carrier protein] reductase: fabG_1, fabG_2.
Step 23: (3R)-3-Hydroxytetradecanoyl-[acyl-carrier protein] <=> trans-Tetradec-2-enoyl-[acp]. (3R)-3-Hydroxytetradecanoyl-[acyl-carrier protein] <=> trans-Tetradec-2-enoyl-[acp] + H2O (R04568, EC 4.2.1.59). Catalysed by 3-hydroxyacyl-[acyl-carrier-protein] dehydratase: fabZ.
Step 24: trans-Tetradec-2-enoyl-[acp] <=> Tetradecanoyl-[acp]. Tetradecanoyl-[acp] + NAD+ <=> trans-Tetradec-2-enoyl-[acp] + NADH + H+ (R04966, EC 1.3.1.9). Catalysed by enoyl-[acyl-carrier protein] reductase II: TEMA_35160.
Step 25: Tetradecanoyl-[acp] + Malonyl-[acyl-carrier protein] <=> 3-Oxohexadecanoyl-[acp]. Tetradecanoyl-[acp] + Malonyl-[acyl-carrier protein] <=> 3-Oxohexadecanoyl-[acp] + CO2 + Acyl-carrier protein (R04968, EC 2.3.1.179). Catalysed by 3-oxoacyl-[acyl-carrier-protein] synthase II: fabF.
Step 26: 3-Oxohexadecanoyl-[acp] <=> (3R)-3-Hydroxypalmitoyl-[acyl-carrier protein]. (3R)-3-Hydroxypalmitoyl-[acyl-carrier protein] + NADP+ <=> 3-Oxohexadecanoyl-[acp] + NADPH + H+ (R04543, EC 1.1.1.100). Catalysed by 3-oxoacyl-[acyl-carrier protein] reductase: fabG_1, fabG_2.
Step 27: (3R)-3-Hydroxypalmitoyl-[acyl-carrier protein] <=> trans-Hexadec-2-enoyl-[acp]. (3R)-3-Hydroxypalmitoyl-[acyl-carrier protein] <=> trans-Hexadec-2-enoyl-[acp] + H2O (R04544, EC 4.2.1.59). Catalysed by 3-hydroxyacyl-[acyl-carrier-protein] dehydratase: fabZ.
Step 28: trans-Hexadec-2-enoyl-[acp] <=> Hexadecanoyl-[acp]. Hexadecanoyl-[acp] + NAD+ <=> trans-Hexadec-2-enoyl-[acp] + NADH + H+ (R04969, EC 1.3.1.9). Catalysed by enoyl-[acyl-carrier protein] reductase II: TEMA_35160.

## Cobalamin biosynthesis, anaerobic, uroporphyrinogen III => sirohydrochlorin => cobyrinate a,c-diamide (module M00924, complete in this genome)
Step 1: Uroporphyrinogen III <=> Precorrin 2. 2 S-Adenosyl-L-methionine + Uroporphyrinogen III <=> 2 S-Adenosyl-L-homocysteine + Precorrin 2 (R03194, EC 2.1.1.107). Catalysed by uroporphyrinogen III methyltransferase / synthase: nasF (TEMA_36700).
Step 2: Precorrin 2 <=> Sirohydrochlorin. Precorrin 2 + NAD+ <=> Sirohydrochlorin + NADH + H+ (R03947, EC 1.3.1.76). Catalysed by precorrin-2 dehydrogenase: sirC (TEMA_36730).
Step 3: Sirohydrochlorin <=> Cobalt-sirohydrochlorin. Sirohydrochlorin + Cobalt ion <=> Cobalt-sirohydrochlorin + 2 H+ (R05807, EC 4.99.1.3). Catalysed by sirohydrochlorin cobaltochelatase: cbiK (TEMA_36670).
Step 4: Cobalt-sirohydrochlorin <=> Cobalt-factor III. Cobalt-sirohydrochlorin + S-Adenosyl-L-methionine <=> Cobalt-factor III + S-Adenosyl-L-homocysteine (R05808, EC 2.1.1.151). Catalysed by precorrin-2/cobalt-factor-2 C20-methyltransferase: cbiL (TEMA_36680).
Step 5: Cobalt-factor III <=> Cobalt-precorrin 4. S-Adenosyl-L-methionine + Cobalt-factor III + Reduced acceptor <=> S-Adenosyl-L-homocysteine + Cobalt-precorrin 4 + Acceptor (R11580, EC 2.1.1.272). Catalysed by precorrin-3B C17-methyltransferase / cobalt-factor III methyltransferase: cbiH (TEMA_36650).
Step 6: Cobalt-precorrin 4 <=> Cobalt-precorrin 5A. Cobalt-precorrin 4 + S-Adenosyl-L-methionine <=> Cobalt-precorrin 5A + S-Adenosyl-L-homocysteine (R05810, EC 2.1.1.271). Catalysed by precorrin-4/cobalt-precorrin-4 C11-methyltransferase: cbiF (TEMA_36630).
Step 7: Cobalt-precorrin 5A <=> Cobalt-precorrin 5B. Cobalt-precorrin 5A + H2O <=> Cobalt-precorrin 5B + Acetaldehyde (R07772, EC 3.7.1.12). Catalysed by cobalt-precorrin 5A hydrolase: cbiG (TEMA_36640).
Step 8: Cobalt-precorrin 5B <=> Cobalt-precorrin 6. Cobalt-precorrin 5B + S-Adenosyl-L-methionine <=> Cobalt-precorrin 6 + S-Adenosyl-L-homocysteine (R07773, EC 2.1.1.195). Catalysed by cobalt-precorrin-5B (C1)-methyltransferase: cbiD (TEMA_36600).
Step 9: Cobalt-precorrin 6 <=> Cobalt-dihydro-precorrin 6. Cobalt-precorrin 6 + NADH + H+ <=> Cobalt-dihydro-precorrin 6 + NAD+ (R05812, EC 1.3.1.106). Catalysed by precorrin-6A/cobalt-precorrin-6A reductase: cbiJ (TEMA_36660).
Step 10: Cobalt-dihydro-precorrin 6 <=> Cobalt-precorrin 7. Cobalt-dihydro-precorrin 6 + S-Adenosyl-L-methionine <=> Cobalt-precorrin 7 + S-Adenosyl-L-homocysteine + CO2 (R07774, EC 2.1.1.196). Catalysed by cobalt-precorrin-6B (C15)-methyltransferase: cbiT (TEMA_36620).
Step 11: Cobalt-precorrin 7 <=> Cobalt-precorrin 8. Cobalt-precorrin 7 + S-Adenosyl-L-methionine <=> Cobalt-precorrin 8 + S-Adenosyl-L-homocysteine (R07775, EC 2.1.1.289). Catalysed by cobalt-precorrin-7 (C5)-methyltransferase: cbiE (TEMA_36610).
Step 12: Cobalt-precorrin 8 <=> Cobyrinate (R05814, EC 5.4.99.60). Catalysed by precorrin-8X/cobalt-precorrin-8 methylmutase: cbiC (TEMA_36590).
Step 13: Cobyrinate <=> Cob(II)yrinate a,c diamide. Cobyrinate + 2 L-Glutamine + 2 ATP + 2 H2O <=> Cob(II)yrinate a,c diamide + 2 L-Glutamate + 2 ADP + 2 Orthophosphate (R05815, EC 6.3.5.11). Catalysed by cobyrinic acid a,c-diamide synthase: cbiA (TEMA_36550).

## Glycolysis (Embden-Meyerhof pathway), glucose => pyruvate (module M00001, complete in this genome)
Step 1: alpha-D-Glucose <=> alpha-D-Glucose 6-phosphate. ATP + alpha-D-Glucose <=> ADP + alpha-D-Glucose 6-phosphate (R01786, EC 2.7.1.2). Catalysed by glucokinase: glcK (TEMA_37420).
Step 2: alpha-D-Glucose 6-phosphate <=> D-Fructose 6-phosphate (R13199, EC 5.3.1.9). Catalysed by glucose-6-phosphate isomerase: pgi (TEMA_33040).
Step 3: D-Fructose 6-phosphate <=> D-Fructose 1,6-bisphosphate. ATP + D-Fructose 6-phosphate <=> ADP + D-Fructose 1,6-bisphosphate (R00756, EC 2.7.1.11). Catalysed by 6-phosphofructokinase 1: pfkA (TEMA_32560).
Step 4: D-Fructose 1,6-bisphosphate <=> Glycerone phosphate + D-Glyceraldehyde 3-phosphate (R01068, EC 4.1.2.13). Catalysed by fructose-bisphosphate aldolase, class II: fba (TEMA_26760), ydjI (TEMA_36030).
Step 5: Glycerone phosphate <=> D-Glyceraldehyde 3-phosphate. D-Glyceraldehyde 3-phosphate <=> Glycerone phosphate (R01015, EC 5.3.1.1). Catalysed by triosephosphate isomerase (TIM): tpiA (TEMA_33880).
Step 6: D-Glyceraldehyde 3-phosphate <=> 3-Phospho-D-glyceroyl phosphate. D-Glyceraldehyde 3-phosphate + Orthophosphate + NAD+ <=> 3-Phospho-D-glyceroyl phosphate + NADH + H+ (R01061, EC 1.2.1.12, 1.2.1.59). Catalysed by glyceraldehyde 3-phosphate dehydrogenase (phosphorylating): gap_2 (TEMA_33860); glyceraldehyde-3-phosphate dehydrogenase (NAD(P)+) (phosphorylating): gap_1 (TEMA_15400). Alternatively: D-Glyceraldehyde 3-phosphate + Orthophosphate + NADP+ <=> 3-Phospho-D-glyceroyl phosphate + NADPH + H+ (R01063, EC 1.2.1.59). Catalysed by glyceraldehyde-3-phosphate dehydrogenase (NAD(P)+) (phosphorylating): gap_1.
Step 7: 3-Phospho-D-glyceroyl phosphate <=> 3-Phospho-D-glycerate. ATP + 3-Phospho-D-glycerate <=> ADP + 3-Phospho-D-glyceroyl phosphate (R01512, EC 2.7.2.3). Catalysed by phosphoglycerate kinase: pgk (TEMA_33870).
Step 8: 3-Phospho-D-glycerate <=> 2-Phospho-D-glycerate. 2-Phospho-D-glycerate <=> 3-Phospho-D-glycerate (R01518, EC 5.4.2.12). Catalysed by 2,3-bisphosphoglycerate-independent phosphoglycerate mutase: gpmI (TEMA_33890).
Step 9: 2-Phospho-D-glycerate <=> Phosphoenolpyruvate. 2-Phospho-D-glycerate <=> Phosphoenolpyruvate + H2O (R00658, EC 4.2.1.11). Catalysed by enolase 1/2/3: eno (TEMA_33900).
Step 10: Phosphoenolpyruvate <=> Pyruvate. ATP + Pyruvate <=> ADP + Phosphoenolpyruvate (R00200, EC 2.7.1.40). Catalysed by pyruvate kinase: pyk_1 (TEMA_32570), pyk_2 (TEMA_33910).

## Histidine biosynthesis, PRPP => histidine (module M00026, complete in this genome)
Step 1: 5-Phospho-alpha-D-ribose 1-diphosphate <=> 1-(5-Phospho-D-ribosyl)-ATP. 1-(5-Phospho-D-ribosyl)-ATP + Diphosphate <=> ATP + 5-Phospho-alpha-D-ribose 1-diphosphate (R01071, EC 2.4.2.17). Catalysed by ATP phosphoribosyltransferase: hisG (TEMA_07570); ATP phosphoribosyltransferase regulatory subunit: hisZ (TEMA_07560).
Step 2: 1-(5-Phospho-D-ribosyl)-ATP <=> Phosphoribosyl-AMP. 1-(5-Phospho-D-ribosyl)-ATP + H2O <=> Phosphoribosyl-AMP + Diphosphate (R04035, EC 3.6.1.31). Catalysed by phosphoribosyl-AMP cyclohydrolase / phosphoribosyl-ATP pyrophosphohydrolase: hisI (TEMA_07630).
Step 3: Phosphoribosyl-AMP <=> 5-(5-Phospho-D-ribosylaminoformimino)-1-(5-phosphoribosyl)-imidazole-4-carboxamide. Phosphoribosyl-AMP + H2O <=> 5-(5-Phospho-D-ribosylaminoformimino)-1-(5-phosphoribosyl)-imidazole-4-carboxamide (R04037, EC 3.5.4.19). Catalysed by phosphoribosyl-AMP cyclohydrolase / phosphoribosyl-ATP pyrophosphohydrolase: hisI.
Step 4: 5-(5-Phospho-D-ribosylaminoformimino)-1-(5-phosphoribosyl)-imidazole-4-carboxamide <=> N-(5'-Phospho-D-1'-ribulosylformimino)-5-amino-1-(5''-phospho-D-ribosyl)-4-imidazolecarboxamide (R04640, EC 5.3.1.16). Catalysed by phosphoribosylformimino-5-aminoimidazole carboxamide ribotide isomerase: hisA (TEMA_07610).
Step 5: N-(5'-Phospho-D-1'-ribulosylformimino)-5-amino-1-(5''-phospho-D-ribosyl)-4-imidazolecarboxamide <=> D-erythro-1-(Imidazol-4-yl)glycerol 3-phosphate. N-(5'-Phospho-D-1'-ribulosylformimino)-5-amino-1-(5''-phospho-D-ribosyl)-4-imidazolecarboxamide + L-Glutamine <=> D-erythro-1-(Imidazol-4-yl)glycerol 3-phosphate + 1-(5'-Phosphoribosyl)-5-amino-4-imidazolecarboxamide + L-Glutamate (R04558, EC 4.3.2.10). Catalysed by imidazole glycerol-phosphate synthase subunit HisF: hisF (TEMA_07620); imidazole glycerol-phosphate synthase subunit HisH: hisH (TEMA_07600).
Step 6: D-erythro-1-(Imidazol-4-yl)glycerol 3-phosphate <=> 3-(Imidazol-4-yl)-2-oxopropyl phosphate. D-erythro-1-(Imidazol-4-yl)glycerol 3-phosphate <=> 3-(Imidazol-4-yl)-2-oxopropyl phosphate + H2O (R03457, EC 4.2.1.19). Catalysed by imidazoleglycerol-phosphate dehydratase: hisB (TEMA_07590).
Step 7: 3-(Imidazol-4-yl)-2-oxopropyl phosphate <=> L-Histidinol phosphate. L-Histidinol phosphate + 2-Oxoglutarate <=> 3-(Imidazol-4-yl)-2-oxopropyl phosphate + L-Glutamate (R03243, EC 2.6.1.9). Catalysed by histidinol-phosphate aminotransferase: hisC_1 (TEMA_07580).
Step 8: L-Histidinol phosphate <=> L-Histidinol. L-Histidinol phosphate + H2O <=> L-Histidinol + Orthophosphate (R03013, EC 3.1.3.15). Catalysed by histidinol-phosphatase (PHP family): hisK_1 (TEMA_22890), hisK_2 (TEMA_37250), hisK_3 (TEMA_39070).
Step 9: L-Histidinol <=> L-Histidinal. L-Histidinol + NAD+ <=> L-Histidinal + NADH + H+ (R03012, EC 1.1.1.23). Catalysed by histidinol dehydrogenase: hpsN (TEMA_15630).
Step 10: L-Histidinal <=> L-Histidine. L-Histidinal + H2O + NAD+ <=> L-Histidine + NADH + H+ (R01163, EC 1.1.1.23). Catalysed by histidinol dehydrogenase: hpsN.

## Cobalamin biosynthesis, cobyrinate a,c-diamide => cobalamin (module M00122, complete in this genome)
Step 1: Cob(II)yrinate a,c diamide <=> Adenosyl cobyrinate a,c diamide. 2 ATP + 2 Cob(II)yrinate a,c diamide + [Reduced NADPH---hemoprotein reductase] <=> 2 Triphosphate + 2 Adenosyl cobyrinate a,c diamide + [Oxidized NADPH---hemoprotein reductase] (R12184, EC 2.5.1.17). Catalysed by cob(I)alamin adenosyltransferase: yvqK (TEMA_35630).
Step 2: Adenosyl cobyrinate a,c diamide <=> Adenosyl cobyrinate hexaamide. Adenosyl cobyrinate a,c diamide + 4 L-Glutamine + 4 ATP + 4 H2O <=> Adenosyl cobyrinate hexaamide + 4 L-Glutamate + 4 Orthophosphate + 4 ADP (R05225, EC 6.3.5.10). Catalysed by adenosylcobyric acid synthase: cobQ (TEMA_36540).
Step 3: Adenosyl cobyrinate hexaamide <=> Adenosyl cobinamide. ATP + Adenosyl cobyrinate hexaamide + (R)-1-Aminopropan-2-ol <=> ADP + Orthophosphate + Adenosyl cobinamide (R07302, EC 6.3.1.10). Catalysed by adenosylcobinamide-phosphate synthase: cobD_1 (TEMA_36560).
Step 4: Adenosyl cobinamide <=> Adenosyl cobinamide phosphate. Adenosyl cobinamide + ATP <=> Adenosyl cobinamide phosphate + ADP (R05221, EC 2.7.1.156). Catalysed by adenosylcobinamide kinase / adenosylcobinamide-phosphate guanylyltransferase: cobU (TEMA_32150). Alternatively: Adenosyl cobinamide + GTP <=> Adenosyl cobinamide phosphate + GDP (R06558, EC 2.7.1.156). Catalysed by adenosylcobinamide kinase / adenosylcobinamide-phosphate guanylyltransferase: cobU.
  Alternative to steps 3-4: Adenosyl cobyrinate hexaamide <=> Adenosyl cobinamide phosphate. Adenosyl cobyrinate hexaamide + D-1-Aminopropan-2-ol O-phosphate + ATP <=> Adenosyl cobinamide phosphate + ADP + Orthophosphate (R06529, EC 6.3.1.10). Catalysed by adenosylcobinamide-phosphate synthase: cobD_1.
Step 5: Adenosyl cobinamide phosphate <=> Adenosine-GDP-cobinamide. Adenosyl cobinamide phosphate + GTP <=> Adenosine-GDP-cobinamide + Diphosphate (R05222, EC 2.7.7.62). Catalysed by adenosylcobinamide kinase / adenosylcobinamide-phosphate guanylyltransferase: cobU.
Step 6: New starting compound: Dimethylbenzimidazole <=> N1-(5-Phospho-alpha-D-ribosyl)-5,6-dimethylbenzimidazole. Nicotinate D-ribonucleotide + Dimethylbenzimidazole <=> Nicotinate + N1-(5-Phospho-alpha-D-ribosyl)-5,6-dimethylbenzimidazole + H+ (R04148, EC 2.4.2.21). Catalysed by nicotinate-nucleotide--dimethylbenzimidazole phosphoribosyltransferase: cobT (TEMA_32140).
Step 7: N1-(5-Phospho-alpha-D-ribosyl)-5,6-dimethylbenzimidazole <=> alpha-Ribazole. N1-(5-Phospho-alpha-D-ribosyl)-5,6-dimethylbenzimidazole + H2O <=> alpha-Ribazole + Orthophosphate (R04594, EC 3.1.3.73). Catalysed by alpha-ribazole phosphatase: pspA_2 (TEMA_32170).
Step 8: Adenosine-GDP-cobinamide + alpha-Ribazole <=> Cobamide coenzyme. Cobamide coenzyme + GMP <=> Adenosine-GDP-cobinamide + alpha-Ribazole (R05223, EC 2.7.8.26). Catalysed by adenosylcobinamide-GDP ribazoletransferase: cobS (TEMA_32160).

## Lysine biosynthesis, DAP aminotransferase pathway, aspartate => lysine (module M00527, complete in this genome)
Step 1: L-Aspartate <=> 4-Phospho-L-aspartate. ATP + L-Aspartate <=> ADP + 4-Phospho-L-aspartate (R00480, EC 2.7.2.4). Catalysed by aspartate kinase: lysC_1 (TEMA_08910), lysC_2 (TEMA_17460).
Step 2: 4-Phospho-L-aspartate <=> L-Aspartate 4-semialdehyde. L-Aspartate 4-semialdehyde + Orthophosphate + NADP+ <=> 4-Phospho-L-aspartate + NADPH + H+ (R02291, EC 1.2.1.11). Catalysed by aspartate-semialdehyde dehydrogenase: asd2 (TEMA_33510).
Step 3: L-Aspartate 4-semialdehyde <=> (2S,4S)-4-Hydroxy-2,3,4,5-tetrahydrodipicolinate. L-Aspartate 4-semialdehyde + Pyruvate <=> (2S,4S)-4-Hydroxy-2,3,4,5-tetrahydrodipicolinate + H2O (R10147, EC 4.3.3.7). Catalysed by 4-hydroxy-tetrahydrodipicolinate synthase: dapA (TEMA_33500).
Step 4: (2S,4S)-4-Hydroxy-2,3,4,5-tetrahydrodipicolinate <=> 2,3,4,5-Tetrahydrodipicolinate. 2,3,4,5-Tetrahydrodipicolinate + NAD+ + H2O <=> (2S,4S)-4-Hydroxy-2,3,4,5-tetrahydrodipicolinate + NADH + H+ (R04198, EC 1.17.1.8). Catalysed by 4-hydroxy-tetrahydrodipicolinate reductase: dapB_1 (TEMA_05800), dapB_2 (TEMA_33490). Alternatively: 2,3,4,5-Tetrahydrodipicolinate + NADP+ + H2O <=> (2S,4S)-4-Hydroxy-2,3,4,5-tetrahydrodipicolinate + NADPH + H+ (R04199, EC 1.17.1.8). Catalysed by 4-hydroxy-tetrahydrodipicolinate reductase: dapB_1, dapB_2.
Step 5: 2,3,4,5-Tetrahydrodipicolinate <=> LL-2,6-Diaminoheptanedioate. LL-2,6-Diaminoheptanedioate + 2-Oxoglutarate <=> 2,3,4,5-Tetrahydrodipicolinate + L-Glutamate + H2O (R07613, EC 2.6.1.83). Catalysed by LL-diaminopimelate aminotransferase: dapL (TEMA_35550).
Step 6: LL-2,6-Diaminoheptanedioate <=> meso-2,6-Diaminoheptanedioate (R02735, EC 5.1.1.7). Catalysed by diaminopimelate epimerase: dapF (TEMA_19260).
Step 7: meso-2,6-Diaminoheptanedioate <=> L-Lysine. meso-2,6-Diaminoheptanedioate <=> L-Lysine + CO2 (R00451, EC 4.1.1.20). Catalysed by diaminopimelate decarboxylase: lysA (TEMA_08920), btrK (TEMA_16020).

## Reductive acetyl-CoA pathway (Wood-Ljungdahl pathway) (module M00377, complete in this genome)
Step 1: CO2 <=> CO. CO + H2O + 2 Oxidized ferredoxin <=> CO2 + 2 Reduced ferredoxin + 2 H+ (R07157, EC 1.2.7.4). Catalysed by anaerobic carbon-monoxide dehydrogenase iron sulfur subunit: padI (TEMA_00060); anaerobic carbon-monoxide dehydrogenase catalytic subunit: cooS (TEMA_00050), acsA (TEMA_26170).
Step 2: From the substrate of step 1: CO2 <=> Formate. CO2 + Hydrogen <=> Formate (R12754, EC 1.17.98.5). Catalysed by formate dehydrogenase (hydrogenase) / hydrogen-dependent carbon dioxide reductase: fdhF (TEMA_32470); iron hydrogenase HydA2: hndD_2 (TEMA_32450).
Step 3: Formate + Tetrahydrofolate <=> 10-Formyltetrahydrofolate. Tetrahydrofolate + Formate + ATP <=> ADP + Orthophosphate + 10-Formyltetrahydrofolate (R00943, EC 6.3.4.3). Catalysed by formate--tetrahydrofolate ligase: fhs_1 (TEMA_25020), fhs_2 (TEMA_26150).
Step 4: 10-Formyltetrahydrofolate <=> 5,10-Methenyltetrahydrofolate. 5,10-Methenyltetrahydrofolate + H2O <=> 10-Formyltetrahydrofolate + H+ (R01655, EC 3.5.4.9). Catalysed by methylenetetrahydrofolate dehydrogenase (NADP+) / methenyltetrahydrofolate cyclohydrolase: folD_1 (TEMA_25170), folD (TEMA_26130); methenyltetrahydrofolate cyclohydrolase: fchA_1 (TEMA_23000), fchA_2 (TEMA_26140).
Step 5: 5,10-Methenyltetrahydrofolate <=> 5,10-Methylenetetrahydrofolate. 5,10-Methylenetetrahydrofolate + NADP+ <=> 5,10-Methenyltetrahydrofolate + NADPH (R01220, EC 1.5.1.5). Catalysed by methylenetetrahydrofolate dehydrogenase (NADP+) / methenyltetrahydrofolate cyclohydrolase: folD_1, folD.
Step 6: 5,10-Methylenetetrahydrofolate <=> 5-Methyltetrahydrofolate. 5-Methyltetrahydrofolate + NAD+ <=> 5,10-Methylenetetrahydrofolate + NADH + H+ (R07168, EC 1.5.1.54). Catalysed by methylenetetrahydrofolate reductase (NADH): metF (TEMA_26110).
Step 7: CO + 5-Methyltetrahydrofolate => Tetrahydrofolate + Acetyl-CoA. 5-Methyltetrahydrofolate + Co(I) corrinoid protein + H+ <=> Methyl-Co(III) corrinoid protein + Tetrahydrofolate (R02289, EC 2.1.1.258). Catalysed by 5-methyltetrahydrofolate corrinoid/iron sulfur protein methyltransferase: acsE_1 (TEMA_10930), acsE (TEMA_26060). Then: Acetyl-CoA + Co(I) corrinoid protein + H+ <=> CO + Methyl-Co(III) corrinoid protein + CoA (R08433, EC 2.3.1.169). Catalysed by acetyl-CoA synthase: acsB (TEMA_26050). Alternatively: Tetrahydrofolate + Acetyl-CoA <=> 5-Methyltetrahydrofolate + CoA + CO (R10243, EC 2.1.1.258, 2.3.1.169). Catalysed by acetyl-CoA decarbonylase/synthase, CODH/ACS complex subunit delta: acsD (TEMA_26080); acetyl-CoA decarbonylase/synthase, CODH/ACS complex subunit gamma: acsC (TEMA_26070); acetyl-CoA synthase: acsB; 5-methyltetrahydrofolate corrinoid/iron sulfur protein methyltransferase: acsE_1, acsE.

## UDP-MurNAc biosynthesis, Fru-6P => UDP-MurNAc (module M00995, complete in this genome)
Step 1: D-Fructose 6-phosphate <=> D-Glucosamine 6-phosphate. L-Glutamine + D-Fructose 6-phosphate <=> L-Glutamate + D-Glucosamine 6-phosphate (R00768, EC 2.6.1.16). Catalysed by glutamine---fructose-6-phosphate transaminase (isomerizing): glmS_3 (TEMA_27770), glmS_4 (TEMA_37170).
Step 2: D-Glucosamine 6-phosphate <=> alpha-D-Glucosamine 1-phosphate. alpha-D-Glucosamine 1-phosphate <=> D-Glucosamine 6-phosphate (R02060, EC 5.4.2.10). Catalysed by phosphoglucosamine mutase: glmM (TEMA_27790).
Step 3: alpha-D-Glucosamine 1-phosphate <=> N-Acetyl-alpha-D-glucosamine 1-phosphate. Acetyl-CoA + alpha-D-Glucosamine 1-phosphate <=> CoA + N-Acetyl-alpha-D-glucosamine 1-phosphate (R05332, EC 2.3.1.157). Catalysed by bifunctional UDP-N-acetylglucosamine pyrophosphorylase / glucosamine-1-phosphate N-acetyltransferase: glmU (TEMA_31610).
Step 4: N-Acetyl-alpha-D-glucosamine 1-phosphate <=> UDP-N-acetyl-alpha-D-glucosamine. UTP + N-Acetyl-alpha-D-glucosamine 1-phosphate <=> Diphosphate + UDP-N-acetyl-alpha-D-glucosamine (R00416, EC 2.7.7.23). Catalysed by bifunctional UDP-N-acetylglucosamine pyrophosphorylase / glucosamine-1-phosphate N-acetyltransferase: glmU.
Step 5: UDP-N-acetyl-alpha-D-glucosamine <=> UDP-N-acetyl-3-(1-carboxyvinyl)-D-glucosamine. Phosphoenolpyruvate + UDP-N-acetyl-alpha-D-glucosamine <=> UDP-N-acetyl-3-(1-carboxyvinyl)-D-glucosamine + Orthophosphate (R00660, EC 2.5.1.7). Catalysed by UDP-N-acetylglucosamine 1-carboxyvinyltransferase: murAA (TEMA_19700), murA1 (TEMA_27750).
Step 6: UDP-N-acetyl-3-(1-carboxyvinyl)-D-glucosamine <=> UDP-N-acetylmuramate. UDP-N-acetylmuramate + NAD+ <=> UDP-N-acetyl-3-(1-carboxyvinyl)-D-glucosamine + NADH + H+ (R03191, EC 1.3.1.98). Catalysed by UDP-N-acetylmuramate dehydrogenase: murB (TEMA_32490). Alternatively: UDP-N-acetylmuramate + NADP+ <=> UDP-N-acetyl-3-(1-carboxyvinyl)-D-glucosamine + NADPH + H+ (R03192, EC 1.3.1.98). Catalysed by UDP-N-acetylmuramate dehydrogenase: murB.

## Pyrimidine degradation, uracil => beta-alanine, thymine => 3-aminoisobutanoate (module M00046, complete in this genome)
Step 1: Uracil <=> 5,6-Dihydrouracil. 5,6-Dihydrouracil + NAD+ <=> Uracil + NADH + H+ (R00977, EC 1.3.1.1). Catalysed by dihydropyrimidine dehydrogenase (NAD+) subunit PreT: preT (TEMA_03180); dihydropyrimidine dehydrogenase (NAD+) subunit PreA: preA_2 (TEMA_03190).
Step 2: 5,6-Dihydrouracil <=> 3-Ureidopropionate. 5,6-Dihydrouracil + H2O <=> 3-Ureidopropionate (R02269, EC 3.5.2.2). Catalysed by dihydropyrimidinase: TEMA_03140.
Step 3: 3-Ureidopropionate <=> beta-Alanine. 3-Ureidopropionate + H2O <=> beta-Alanine + CO2 + Ammonia (R00905, EC 3.5.1.6). Catalysed by beta-ureidopropionase / N-carbamoyl-L-amino-acid hydrolase: hyuC (TEMA_03150).
Step 4: New starting compound: Thymine <=> (R)-5,6-Dihydrothymine. (R)-5,6-Dihydrothymine + NAD+ <=> Thymine + NADH + H+ (R11026, EC 1.3.1.1). Catalysed by dihydropyrimidine dehydrogenase (NAD+) subunit PreT: preT; dihydropyrimidine dehydrogenase (NAD+) subunit PreA: preA_2.
Step 5: (R)-5,6-Dihydrothymine <=> (R)-3-Ureidoisobutyrate. (R)-5,6-Dihydrothymine + H2O <=> (R)-3-Ureidoisobutyrate (R03055, EC 3.5.2.2). Catalysed by dihydropyrimidinase: TEMA_03140.
Step 6: (R)-3-Ureidoisobutyrate <=> (R)-3-Amino-2-methylpropanoate. (R)-3-Ureidoisobutyrate + H2O <=> (R)-3-Amino-2-methylpropanoate + CO2 + Ammonia (R04666, EC 3.5.1.6). Catalysed by beta-ureidopropionase / N-carbamoyl-L-amino-acid hydrolase: hyuC.

## Threonine biosynthesis, aspartate => homoserine => threonine (module M00018, complete in this genome)
Step 1: L-Aspartate <=> 4-Phospho-L-aspartate. Reaction R00480 (lysC_1, lysC_2), as in step 1 of module M00527.
Step 2: 4-Phospho-L-aspartate <=> L-Aspartate 4-semialdehyde. Reaction R02291 (asd2), as in step 2 of module M00527.
Step 3: L-Aspartate 4-semialdehyde <=> L-Homoserine. L-Homoserine + NAD+ <=> L-Aspartate 4-semialdehyde + NADH + H+ (R01773, EC 1.1.1.3). Catalysed by homoserine dehydrogenase: TEMA_00860, hom (TEMA_15740). Alternatively: L-Homoserine + NADP+ <=> L-Aspartate 4-semialdehyde + NADPH + H+ (R01775, EC 1.1.1.3). Catalysed by homoserine dehydrogenase: TEMA_00860, hom.
Step 4: L-Homoserine <=> O-Phospho-L-homoserine. ATP + L-Homoserine <=> ADP + O-Phospho-L-homoserine (R01771, EC 2.7.1.39). Catalysed by homoserine kinase: thrB (TEMA_08400).
Step 5: O-Phospho-L-homoserine <=> L-Threonine. O-Phospho-L-homoserine + H2O <=> L-Threonine + Orthophosphate (R01466, EC 4.2.3.1). Catalysed by threonine synthase: thrC (TEMA_08410).

## NAD biosynthesis, aspartate => quinolinate => NAD (module M00115, complete in this genome)
Step 1: L-Aspartate <=> Iminoaspartate. L-Aspartate + Oxygen <=> Iminoaspartate + Hydrogen peroxide (R00481, EC 1.4.3.16). Catalysed by L-aspartate oxidase: nadB (TEMA_36340).
Step 2: Iminoaspartate <=> Quinolinate. Quinolinate + 2 H2O + Orthophosphate <=> Iminoaspartate + Glycerone phosphate (R04292, EC 2.5.1.72). Catalysed by quinolinate synthase: nadA (TEMA_36350).
Step 3: Quinolinate <=> Nicotinate D-ribonucleotide. Nicotinate D-ribonucleotide + Diphosphate + CO2 <=> Quinolinate + 5-Phospho-alpha-D-ribose 1-diphosphate (R03348, EC 2.4.2.19). Catalysed by nicotinate-nucleotide pyrophosphorylase (carboxylating): nadC (TEMA_36330).
Step 4: Nicotinate D-ribonucleotide <=> Deamino-NAD+. ATP + Nicotinate D-ribonucleotide <=> Diphosphate + Deamino-NAD+ (R03005, EC 2.7.7.18). Catalysed by nicotinate-nucleotide adenylyltransferase: nadD (TEMA_22250).
